One subsystem of KBase model GCF_900093775.1, a genome-scale metabolic model of Bacillus glycinifermentans: 4 reactions and 3 genes.
The model file names no subsystems; reactions are grouped by the subsystem or pathway that their identifiers have in BiGG, VMH, KEGG or MetaCyc, so a group may be only a fragment of its pathway.

1. galactarate hydro-lyase (5-dehydro-4-deoxy-D-glucarate-forming), EC 4.2.1.42
   D-Mucic acid => H2O + 5-Dehydro-4-deoxy-D-glucarate  (cytosol)
   Genes: BGLY_RS01620

2. 5-Dehydro-4-deoxy-D-glucarate hydro-lyase (decarboxylating), EC 4.2.1.41
   H+ + 5-Dehydro-4-deoxy-D-glucarate => H2O + CO2 + 2,5-Dioxopentanoate  (cytosol)
   Genes: BGLY_RS01595

3. D-glucarate hydro-lyase, EC 4.2.1.40
   D-Glucarate => H2O + 2-Dehydro-3-deoxy-D-glucarate  (cytosol)
   Genes: BGLY_RS01610

4. D-Glucarate hydro-lyase, EC 4.2.1.40
   D-Glucarate => H2O + 5-Dehydro-4-deoxy-D-glucarate  (cytosol)
   Genes: BGLY_RS01610

Genes: BGLY_RS01620, BGLY_RS01595, BGLY_RS01610

Subsystem: Ascorbate and aldarate metabolism